Cyanoamino acid metabolism in Chlamydomonas reinhardtii
Subsystem of PlantSEED_Cre_mdl_imported_SEED_model (Fxe/biomodels), a genome-scale metabolic model of Chlamydomonas reinhardtii. It holds 3 reactions.
The model file names no subsystems; reactions are grouped by the subsystem or pathway that their identifiers have in BiGG, VMH, KEGG or MetaCyc, so a group may be only a fragment of its pathway.

- L-Asparagine <-> L-3-Cyanoalanine + H2O in the mitochondria_0. L asparagine hydro lyase 3 cyanoalanine forming m0 (EC 4.2.1.65), encoded by unknown gene.
- 2 H2O + L-3-Cyanoalanine -> NH3 + L-Aspartate in the mitochondria_0. 3-Cyano-L-alanine aminohydrolase (EC 3.5.5.4), encoded by unknown gene.
- L-Cysteine + HCN <-> H+ + L-3-Cyanoalanine + H2S in the mitochondria_0. L-cysteine hydrogen-sulfide-lyase (adding HCN) (EC 4.4.1.9), encoded by unknown gene.